Amino acids and related molecules in an organism or community that the file does not name
Subsystem of SRR9206171.asm1 (Gibbons-Lab/2021_microbiome_course_data), a genome-scale metabolic model of an organism or community that the file does not name. It holds 13 reactions and 12 genes.
The model file names no subsystems; reactions are grouped by the subsystem or pathway that their identifiers have in BiGG, VMH, KEGG or MetaCyc, so a group may be only a fragment of its pathway.

reaction | equation | compartment | EC | gene rule | PMID
Dihydroxy acid dehydratase  2 3 dihydroxy 3 methylpentanoate | (R)-2,3-Dihydroxy-3-methylpentanoate => R 2 Oxo 3 methylpentanoate + H2O | cytosol | - | k141_22_32 | -
Isoleucine dehydrogenase | H2O + L-Isoleucine + Nicotinamide adenine dinucleotide <=> R 2 Oxo 3 methylpentanoate + H+ + Nicotinamide adenine dinucleotide - reduced + Ammonium | cytosol | 1.4.1.20, 1.4.1.9 | - | -
Imidazole glycerol 3 phosphate synthase | L-Glutamine + 5-[(5-phospho-1-deoxyribulos-1-ylamino)methylideneamino]-1-(5-phosphoribosyl)imidazole-4-carboxamide => 5-Amino-1-(5-Phospho-D-ribosyl)imidazole-4-carboxamide + D-erythro-1-(Imidazol-4-yl)glycerol 3-phosphate + L-Glutamate + H+ | cytosol | 2.4.2.-, 4.1.3.- | k141_34_34 or (k141_34_32 and k141_34_34) | -
Imidazoleglycerol phosphate dehydratase | D-erythro-1-(Imidazol-4-yl)glycerol 3-phosphate => H2O + 3-(Imidazol-4-yl)-2-oxopropyl phosphate | cytosol | 4.2.1.19 | k141_34_31 | -
Histidinol phosphate transaminase | L-Glutamate + 3-(Imidazol-4-yl)-2-oxopropyl phosphate <=> 2-Oxoglutarate + L-Histidinol phosphate | cytosol | 2.6.1.9 | k141_34_30 | -
Ornithine transaminase | 2-Oxoglutarate + L Ornithine => L-Glutamate 5-semialdehyde + L-Glutamate | cytosol | 2.6.1.13 | k141_30_54 | -
Imidazolonepropionase | 4-Imidazolone-5-propanoate + H2O => N-Formimidoyl-L-glutamate | cytosol | 3.5.2.7 | k141_31_16 | -
Ornithine carbamoyltransferase | Carbamoyl phosphate + L Ornithine <=> L-Citrulline + H+ + Phosphate | cytosol | 2.1.3.3 | k141_55_3 | -
Phosphoribosyl AMP cyclohydrolase | H2O + 1-(5-Phosphoribosyl)-AMP => 1-(5-Phosphoribosyl)-5-[(5-phosphoribosylamino)methylideneamino]imidazole-4-carboxamide | cytosol | 3.5.4.19 | k141_34_35 | -
Tryptophanase  L cysteine | L-Cysteine + H2O => Hydrogen sulfide + Ammonium + Pyruvate | cytosol | 4.4.1.1, 4.4.1.28, 4.4.1.8 | k141_47_126 | -
2 keto 4 methylthiobutyrate transamination | 2-keto-4-methylthiobutyrate + L-Aspartate => L-Methionine + Oxaloacetate | cytosol | - | k141_31_40 | -
L methionine S oxide reductase  H2O2 | Hydrogen peroxide + L-Methionine => H2O + L Methionine S oxide | cytosol | - | k141_31_17 | -
L methionine S oxide reductase  trdrd | L Methionine S oxide + Reduced thioredoxin => H2O + L-Methionine + Oxidized thioredoxin | cytosol | 1.8.4.13, 1.8.4.14 | k141_31_17 | -